Propanoate metabolism in Streptococcus agalactiae LMG 14609
Subsystem of AGORA2 Streptococcus agalactiae LMG 14609, a genome-scale metabolic model of Streptococcus agalactiae LMG 14609, version 2.01. It holds 10 reactions and 18 genes.

reaction | equation | compartment | EC | gene rule | PMID
2HBO: 2-Hydroxybutyrate:NAD+ Oxidoreductase | 2-Hydroxybutyrate + NAD+ <-> 2-Oxobutanoate + H+ + NADH | cytosol | 1.1.1.27 | WP_000197053.1 or WP_000507966.1 or SAG0135_RS21615 or SAG0135_RS23450 | -
OBTFL: 2-Oxobutanoate formate lyase | 2-Oxobutanoate + CoA -> Formate + Propanoyl-CoA | cytosol | 2.3.1.54 | SAG0135_RS14560 or SAG0135_RS14250 | -
PPCOACAT: Propanoyl-CoA:acetyl-CoA C-acyltransferase | choloyl-CoA(4-) + Propanoyl-CoA <-> 3alpha,7alpha,12alpha-trihydroxy-24-oxo-5beta-cholestan-26-oyl-CoA(4-) + CoA | cytosol | - | WP_000136503.1 | -
PTA2: Phosphate acetyltransferase | phosphate + Propanoyl-CoA -> CoA + Propanoyl phosphate | cytosol | 2.3.1.8 | SAG0135_RS20510 or WP_032455489.1 | -
PPAKr: Propionate kinase | ADP + Propanoyl phosphate <-> ATP + Propionate | cytosol | 2.7.2.1 | SAG0135_RS19680 or WP_000047533.1 | -
PYRCT: S 2 Methyl 3 oxopropanoyl CoA pyruvate carboxyltransferase | (S)-methylmalonyl-CoA(5-) + Pyruvate <-> Oxaloacetate + Propanoyl-CoA | cytosol | - | SAG0135_RS20290 or WP_001016473.1 | -
MALCOAPYRCT: Malonyl CoA pyruvate carboxytransferase | Malonyl-CoA + Pyruvate <-> Acetyl-CoA + Oxaloacetate | cytosol | - | WP_001016473.1 or SAG0135_RS20290 | -
AACOAT: Acetoacetyl Coenzyme A:Acetate Coa-Transferase | Acetoacetate + ATP + CoA -> Acetoacetyl-CoA + AMP + Diphosphate | cytosol | 6.2.1.16 | (SAG0135_RS22430 or WP_000894041.1) and unknown gene | -
BFAPT: ATP:branched-chain-fatty-acid 1-phosphotransferase | ATP + H+ + Isobutyrate, 2-Methylpropanoate <-> 2-Methylpropanoyl phosphate + ADP | cytosol | - | WP_000869694.1 | -
MMSAD5: 3-Oxopropanoate:NADP+ oxidoreductase (decarboxylating, CoA-acetylating) | CoA + 3-oxopropanoate + NADP+ <-> H+ + Malonyl-CoA + NADPH | cytosol | - | WP_000542455.1 or SAG0135_RS20325 | -

Genes: WP_000197053.1, WP_000507966.1, SAG0135_RS21615, SAG0135_RS23450, SAG0135_RS22430, WP_000894041.1, WP_000869694.1, WP_001016473.1, SAG0135_RS20290, WP_000542455.1, SAG0135_RS20325, SAG0135_RS14560, SAG0135_RS14250, SAG0135_RS19680, WP_000047533.1, WP_000136503.1, SAG0135_RS20510, WP_032455489.1